Fatty acid synthesis in Streptococcus agalactiae LADL 90 503
Subsystem of AGORA2 Streptococcus agalactiae LADL 90 503, a genome-scale metabolic model of Streptococcus agalactiae LADL 90 503, version 2.01. It holds 120 reactions and 7 genes.

1. 10-methyl-undecanoyl-ACPmalonyl-[acyl-carrier-protein] C-acyltransferase (decarboxylating) (3OAS10M11), EC 2.3.1.41
   10-methyl-undecanoyl-ACP + H+ + Malonyl-[acyl-carrier protein] → 12-methyl-3-oxo-tridecanoyl-ACP + acyl carrier protein + CO2  (cytosol)
   Genes: GBS90503_RS04170 and GBS90503_RS04195

2. 12-methyl-3-oxo-tridecanoyl-ACPNADP+ oxidoreductase (3OAR12M13), EC 1.1.1.100
   12-methyl-3-oxo-tridecanoyl-ACP + H+ + NADPH ⇌ 12-methyl-3-hydroxy-tridecanoyl-ACP + NADP+  (cytosol)
   Genes: GBS90503_RS04175

3. 12-methyl-tridecanoyl-ACPmalonyl-[acyl-carrier-protein] C-acyltransferase (decarboxylating) (3OAS12M13), EC 2.3.1.41
   12-methyl-tridecanoyl-ACP + H+ + Malonyl-[acyl-carrier protein] → 14-methyl-3-oxo-pentadecanoyl-ACP + acyl carrier protein + CO2  (cytosol)
   Genes: GBS90503_RS04170 and GBS90503_RS04195

4. 14-methyl-3-oxo-pentadecanoyl-ACPNADP+ oxidoreductase (3OAR14M15), EC 1.1.1.100
   14-methyl-3-oxo-pentadecanoyl-ACP + H+ + NADPH ⇌ 14-methyl-3-hydroxy-pentadecanoyl-ACP + NADP+  (cytosol)
   Genes: GBS90503_RS04175

5. 2-methylpropionyl-ACPmalonyl-[acyl-carrier-protein] C-acyltransferase (decarboxylating) (3OAS2M3), EC 2.3.1.41
   2-methylpropionyl-ACP,isobutyryl-ACP + H+ + Malonyl-[acyl-carrier protein] → 4-methyl-3-oxo-pentanoyl-ACP + acyl carrier protein + CO2  (cytosol)
   Genes: GBS90503_RS04195 and GBS90503_RS04170

6. 4-methyl-3-oxo-pentanoyl-ACPNADP+ oxidoreductase (3OAR4M5), EC 1.1.1.100
   4-methyl-3-oxo-pentanoyl-ACP + H+ + NADPH ⇌ 4-methyl-3-hydroxy-pentanoyl-ACP + NADP+  (cytosol)
   Genes: GBS90503_RS04175

7. 3-methylbutanoyl-ACPmalonyl-[acyl-carrier-protein] C-acyltransferase (decarboxylating) (3OAS3M4), EC 2.3.1.41
   3-methylbutanoyl-ACP,isovaleryl-ACP + H+ + Malonyl-[acyl-carrier protein] → 5-methyl-3-oxo-hexanoyl-ACP + acyl carrier protein + CO2  (cytosol)
   Genes: GBS90503_RS04170 and GBS90503_RS04195

8. 5-methyl-3-oxo-hexanoyl-ACPNADP+ oxidoreductase (3OAR5M6), EC 1.1.1.100
   5-methyl-3-oxo-hexanoyl-ACP + H+ + NADPH ⇌ 5-methyl-3-hydroxy-hexanoyl-ACP + NADP+  (cytosol)
   Genes: GBS90503_RS04175

9. 5-methyl-3-hydroxy-hexanoyl-ACP hydro-lyase (3HAD5M6), EC 4.2.1.59
   5-methyl-3-hydroxy-hexanoyl-ACP → 5-methyl-trans-hex-2-enoyl-ACP + H2O  (cytosol)

10. 5mthex2eACP[c][e]:nad[c]P+ oxidoreductase (A-specific) (EAR5M6), EC 1.3.1.10
   5-methyl-trans-hex-2-enoyl-ACP + H+ + NADPH → 5-methyl-hexanoyl-ACP + NADP+  (cytosol)

11. 5-methyl-hexanoyl-ACPmalonyl-[acyl-carrier-protein] C-acyltransferase (decarboxylating) (3OAS5M6), EC 2.3.1.41
   5-methyl-hexanoyl-ACP + H+ + Malonyl-[acyl-carrier protein] → 7-methyl-3-oxo-octanoyl-ACP + acyl carrier protein + CO2  (cytosol)
   Genes: GBS90503_RS04195 and GBS90503_RS04170

12. 7-methyl-3-oxo-octanoyl-ACPNADP+ oxidoreductase (3OAR7M8), EC 1.1.1.100
   7-methyl-3-oxo-octanoyl-ACP + H+ + NADPH ⇌ 7-methyl-3-hydroxy-octanoyl-ACP + NADP+  (cytosol)
   Genes: GBS90503_RS04175

13. 7-methyl-3-hydroxy-octanoyl-ACP hydro-lyase (3HAD7M8), EC 4.2.1.59
   7-methyl-3-hydroxy-octanoyl-ACP → 7-methyl-trans-oct-2-enoyl-ACP + H2O  (cytosol)

14. 7mtoct2eACP[c][e]:nad[c]P+ oxidoreductase (A-specific) (EAR7M8), EC 1.3.1.10
   7-methyl-trans-oct-2-enoyl-ACP + H+ + NADPH → 7-methyl-octanoyl-ACP + NADP+  (cytosol)

15. 7-methyl-octanoyl-ACPmalonyl-[acyl-carrier-protein] C-acyltransferase (decarboxylating) (3OAS7M8), EC 2.3.1.41
   7-methyl-octanoyl-ACP + H+ + Malonyl-[acyl-carrier protein] → 9-methyl-3-oxo-decanoyl-ACP + acyl carrier protein + CO2  (cytosol)
   Genes: GBS90503_RS04195 and GBS90503_RS04170

16. 9-methyl-3-oxo-decanoyl-ACPNADP+ oxidoreductase (3OAR9M10), EC 1.1.1.100
   9-methyl-3-oxo-decanoyl-ACP + H+ + NADPH ⇌ 9-methyl-3-hydroxy-decanoyl-ACP + NADP+  (cytosol)
   Genes: GBS90503_RS04175

17. 9-methyl-3-hydroxy-decanoyl-ACP hydro-lyase (3HAD9M10), EC 4.2.1.59
   9-methyl-3-hydroxy-decanoyl-ACP → 9-methyl-trans-dec-2-enoyl-ACP + H2O  (cytosol)

18. 9-methyl-trans-dec-2-enoyl-ACPNAD+ oxidoreductase (A-specific) (EAR9M10x), EC 1.3.1.9
   9-methyl-trans-dec-2-enoyl-ACP + H+ + NADH → 9-methyl-decanoyl-ACP + NAD+  (cytosol)

19. 9-methyl-decanoyl-ACPmalonyl-[acyl-carrier-protein] C-acyltransferase (decarboxylating) (3OAS9M10), EC 2.3.1.41
   9-methyl-decanoyl-ACP + H+ + Malonyl-[acyl-carrier protein] → 11-methyl-3-oxo-dodecanoyl-ACP + acyl carrier protein + CO2  (cytosol)
   Genes: GBS90503_RS04195 and GBS90503_RS04170

20. 11-methyl-3-oxo-dodecanoyl-ACPNADP+ oxidoreductase (3OAR11M12), EC 1.1.1.100
   11-methyl-3-oxo-dodecanoyl-ACP + H+ + NADPH ⇌ 11-methyl-3-hydroxy-dodecanoyl-ACP + NADP+  (cytosol)
   Genes: GBS90503_RS04175

21. 11-methyl-3-hydroxy-dodecanoyl-ACP hydro-lyase (3HAD11M12), EC 4.2.1.59
   11-methyl-3-hydroxy-dodecanoyl-ACP → 11-methyl-trans-dodec-2-enoyl-ACP + H2O  (cytosol)

22. 11-methyl-trans-dodec-2-enoyl-ACPNAD+ oxidoreductase (A-specific) (EAR11M12x), EC 1.3.1.9
   11-methyl-trans-dodec-2-enoyl-ACP + H+ + NADH → 11-methyl-dodecanoyl-ACP + NAD+  (cytosol)

23. 11-methyl-dodecanoyl-ACPmalonyl-[acyl-carrier-protein] C-acyltransferase (decarboxylating) (3OAS11M12), EC 2.3.1.41
   11-methyl-dodecanoyl-ACP + H+ + Malonyl-[acyl-carrier protein] → 13-methyl-3-oxo-tetra-decanoyl-ACP + acyl carrier protein + CO2  (cytosol)
   Genes: GBS90503_RS04170 and GBS90503_RS04195

24. 13-methyl-3-oxo-tetra-decanoyl-ACPNADP+ oxidoreductase (3OAR13M14), EC 1.1.1.100
   13-methyl-3-oxo-tetra-decanoyl-ACP + H+ + NADPH ⇌ 13-methyl-3-hydroxy-tetra-decanoyl-ACP + NADP+  (cytosol)
   Genes: GBS90503_RS04175

25. 13-methyl-3-hydroxy-tetra-decanoyl-ACP hydro-lyase (3HAD13M14), EC 4.2.1.59
   13-methyl-3-hydroxy-tetra-decanoyl-ACP → 13-methyl-trans-tetra-dec-2-enoyl-ACP + H2O  (cytosol)

26. 13-methyl-trans-tetra-dec-2-enoyl-ACPNAD+ oxidoreductase (A-specific) (EAR13M14x), EC 1.3.1.9
   13-methyl-trans-tetra-dec-2-enoyl-ACP + H+ + NADH → 13-methyl-tetra-decanoyl-ACP + NAD+  (cytosol)

27. 13-methyl-tetra-decanoyl-ACPmalonyl-[acyl-carrier-protein] C-acyltransferase (decarboxylating) (3OAS13M14), EC 2.3.1.41
   13-methyl-tetra-decanoyl-ACP + H+ + Malonyl-[acyl-carrier protein] → 15-methyl-3-oxo-hexa-decanoyl-ACP + acyl carrier protein + CO2  (cytosol)
   Genes: GBS90503_RS04170 and GBS90503_RS04195

28. 15-methyl-3-oxo-hexa-decanoyl-ACPNADP+ oxidoreductase (3OAR15M16), EC 1.1.1.100
   15-methyl-3-oxo-hexa-decanoyl-ACP + H+ + NADPH ⇌ 15-methyl-3-hydroxy-hexa-decanoyl-ACP + NADP+  (cytosol)
   Genes: GBS90503_RS04175

29. 15-methyl-3-hydroxy-hexa-decanoyl-ACP hydro-lyase (3HAD15M16), EC 4.2.1.59
   15-methyl-3-hydroxy-hexa-decanoyl-ACP → 15-methyl-trans-hexa-dec-2-enoyl-ACP + H2O  (cytosol)

30. 15mtpalm2eACP[c][e]:nad[c]P+ oxidoreductase (A-specific) (EAR15M16), EC 1.3.1.10
   15-methyl-trans-hexa-dec-2-enoyl-ACP + H+ + NADPH → 15-methyl-hexa-decanoyl-ACP + NADP+  (cytosol)

31. 4-methyl-3-oxo-hexanoyl-ACPmalonyl-[acyl-carrier-protein] C-acyltransferase (decarboxylating) (3OAS4M3O6), EC 2.3.1.41
   2-methylbutanoyl-ACP,2-methylbutyryl-ACP + H+ + Malonyl-[acyl-carrier protein] → 4-methyl-3-oxo-hexanoyl-ACP + acyl carrier protein + CO2  (cytosol)
   Genes: GBS90503_RS04195 and GBS90503_RS04170

32. 4-methyl-3-oxo-hexanoyl-ACPNADP+ oxidoreductase (3OAR4M6), EC 1.1.1.100
   4-methyl-3-oxo-hexanoyl-ACP + H+ + NADPH ⇌ 4-methyl-3-hydroxy-hexanoyl-ACP + NADP+  (cytosol)
   Genes: GBS90503_RS04175

33. 4-methyl-3-hydroxy-hexanoyl-ACP hydro-lyase (3HAD4M6), EC 4.2.1.59
   4-methyl-3-hydroxy-hexanoyl-ACP → 4-methyl-trans-hex-2-enoyl-ACP + H2O  (cytosol)

34. 4mthex2eACP[c][e]:nad[c]P+ oxidoreductase (A-specific) (EAR4M6), EC 1.3.1.10
   4-methyl-trans-hex-2-enoyl-ACP + H+ + NADPH → 4-methyl-hexanoyl-ACP + NADP+  (cytosol)

35. 4-methyl-hexanoyl-ACPmalonyl-[acyl-carrier-protein] C-acyltransferase (decarboxylating) (3OAS4M6), EC 2.3.1.41
   4-methyl-hexanoyl-ACP + H+ + Malonyl-[acyl-carrier protein] → 6-methyl-3-oxo-octanoyl-ACP + acyl carrier protein + CO2  (cytosol)
   Genes: GBS90503_RS04170 and GBS90503_RS04195

36. 6-methyl-3-oxo-octanoyl-ACPNADP+ oxidoreductase (3OAR6M8), EC 1.1.1.100
   6-methyl-3-oxo-octanoyl-ACP + H+ + NADPH ⇌ 6-methyl-3-hydroxy-octanoyl-ACP + NADP+  (cytosol)
   Genes: GBS90503_RS04175

37. 6-methyl-3-hydroxy-octanoyl-ACP hydro-lyase (3HAD6M8), EC 4.2.1.59
   6-methyl-3-hydroxy-octanoyl-ACP → 6-methyl-trans-oct-2-enoyl-ACP + H2O  (cytosol)

38. 6-methyl-trans-oct-2-enoyl-ACPNAD+ oxidoreductase (A-specific) (EAR6M8x), EC 1.3.1.9
   6-methyl-trans-oct-2-enoyl-ACP + H+ + NADH → 6-methyl-octanoyl-ACP + NAD+  (cytosol)

39. 6-methyl-octanoyl-ACPmalonyl-[acyl-carrier-protein] C-acyltransferase (decarboxylating) (3OAS6M8), EC 2.3.1.41
   6-methyl-octanoyl-ACP + H+ + Malonyl-[acyl-carrier protein] → 8-methyl-3-oxo-decanoyl-ACP + acyl carrier protein + CO2  (cytosol)
   Genes: GBS90503_RS04195 and GBS90503_RS04170

40. 8-methyl-3-oxo-decanoyl-ACPNADP+ oxidoreductase (3OAR8M10), EC 1.1.1.100
   8-methyl-3-oxo-decanoyl-ACP + H+ + NADPH ⇌ 8-methyl-3-hydroxy-decanoyl-ACP + NADP+  (cytosol)
   Genes: GBS90503_RS04175

41. 8-methyl-3-hydroxy-decanoyl-ACP hydro-lyase (3HAD8M10), EC 4.2.1.59
   8-methyl-3-hydroxy-decanoyl-ACP → 8-methyl-trans-dec-2-enoyl-ACP + H2O  (cytosol)

42. 8-methyl-trans-dec-2-enoyl-ACPNAD+ oxidoreductase (A-specific) (EAR8M10x), EC 1.3.1.9
   8-methyl-trans-dec-2-enoyl-ACP + H+ + NADH → 8-methyl-decanoyl-ACP + NAD+  (cytosol)

43. 8-methyl-decanoyl-ACPmalonyl-[acyl-carrier-protein] C-acyltransferase (decarboxylating) (3OAS8M10), EC 2.3.1.41
   8-methyl-decanoyl-ACP + H+ + Malonyl-[acyl-carrier protein] → 10-methyl-3-oxo-dodecanoyl-ACP + acyl carrier protein + CO2  (cytosol)
   Genes: GBS90503_RS04195 and GBS90503_RS04170

44. 10-methyl-3-oxo-dodecanoyl-ACPNADP+ oxidoreductase (3OAR10M12), EC 1.1.1.100
   10-methyl-3-oxo-dodecanoyl-ACP + H+ + NADPH ⇌ 10-methyl-3-hydroxy-dodecanoyl-ACP + NADP+  (cytosol)
   Genes: GBS90503_RS04175

45. 10-methyl-3-hydroxy-dodecanoyl-ACP hydro-lyase (3HAD10M12), EC 4.2.1.59
   10-methyl-3-hydroxy-dodecanoyl-ACP → 10-methyl-trans-dodec-2-enoyl-ACP + H2O  (cytosol)

46. 10mtddec2eACP[c][e]:nad[c]P+ oxidoreductase (A-specific) (EAR10M12), EC 1.3.1.10
   10-methyl-trans-dodec-2-enoyl-ACP + H+ + NADPH → 10-methyl-dodecanoyl-ACP + NADP+  (cytosol)

47. 10-methyl-dodecanoyl-ACPmalonyl-[acyl-carrier-protein] C-acyltransferase (decarboxylating) (3OAS10M12), EC 2.3.1.41
   10-methyl-dodecanoyl-ACP + H+ + Malonyl-[acyl-carrier protein] → 12-methyl-3-oxo-tetra-decanoyl-ACP + acyl carrier protein + CO2  (cytosol)
   Genes: GBS90503_RS04195 and GBS90503_RS04170

48. 12-methyl-3-oxo-tetra-decanoyl-ACPNADP+ oxidoreductase (3OAR12M14), EC 1.1.1.100
   12-methyl-3-oxo-tetra-decanoyl-ACP + H+ + NADPH ⇌ 12-methyl-3-hydroxy-tetra-decanoyl-ACP + NADP+  (cytosol)
   Genes: GBS90503_RS04175

49. 12-methyl-3-hydroxy-tetra-decanoyl-ACP hydro-lyase (3HAD12M14), EC 4.2.1.59
   12-methyl-3-hydroxy-tetra-decanoyl-ACP → 12-methyl-trans-tetra-dec-2-enoyl-ACP + H2O  (cytosol)

50. 12-methyl-trans-tetra-dec-2-enoyl-ACPNAD+ oxidoreductase (A-specific) (EAR12M14x), EC 1.3.1.9
   12-methyl-trans-tetra-dec-2-enoyl-ACP + H+ + NADH → 12-methyl-tetra-decanoyl-ACP + NAD+  (cytosol)

51. 12-methyl-tetra-decanoyl-ACPmalonyl-[acyl-carrier-protein] C-acyltransferase (decarboxylating) (3OAS12M14), EC 2.3.1.41
   12-methyl-tetra-decanoyl-ACP + H+ + Malonyl-[acyl-carrier protein] → 14-methyl-3-oxo-hexa-decanoyl-ACP + acyl carrier protein + CO2  (cytosol)
   Genes: GBS90503_RS04170 and GBS90503_RS04195

52. 14-methyl-3-oxo-hexa-decanoyl-ACPNADP+ oxidoreductase (3OAR14M16), EC 1.1.1.100
   14-methyl-3-oxo-hexa-decanoyl-ACP + H+ + NADPH ⇌ 14-methyl-3-hydroxy-hexa-decanoyl-ACP + NADP+  (cytosol)
   Genes: GBS90503_RS04175

53. 14-methyl-3-hydroxy-hexa-decanoyl-ACP hydro-lyase (3HAD14M16), EC 4.2.1.59
   14-methyl-3-hydroxy-hexa-decanoyl-ACP → 14-methyl-trans-hexa-dec-2-enoyl-ACP + H2O  (cytosol)

54. 14mtpalm2eACP[c][e]:nad[c]P+ oxidoreductase (A-specific) (EAR14M16), EC 1.3.1.10
   14-methyl-trans-hexa-dec-2-enoyl-ACP + H+ + NADPH → 14-methyl-hexa-decanoyl-ACP + NADP+  (cytosol)

55. 4-methyl-pentanoyl-ACPmalonyl-[acyl-carrier-protein] C-acyltransferase (decarboxylating) (3OAS4M5), EC 2.3.1.41
   4-methyl-pentanoyl-ACP + H+ + Malonyl-[acyl-carrier protein] → 6-methyl-3-oxo-heptanoyl-ACP + acyl carrier protein + CO2  (cytosol)
   Genes: GBS90503_RS04170 and GBS90503_RS04195

56. 6-methyl-3-oxo-heptanoyl-ACPNADP+ oxidoreductase (3OAR6M7), EC 1.1.1.100
   6-methyl-3-oxo-heptanoyl-ACP + H+ + NADPH ⇌ 6-methyl-3-hydroxy-heptanoyl-ACP + NADP+  (cytosol)
   Genes: GBS90503_RS04175

57. 6-methyl-heptanoyl-ACPmalonyl-[acyl-carrier-protein] C-acyltransferase (decarboxylating) (3OAS6M7), EC 2.3.1.41
   6-methyl-heptanoyl-ACP + H+ + Malonyl-[acyl-carrier protein] → 8-methyl-3-oxo-nonanoyl-ACP + acyl carrier protein + CO2  (cytosol)
   Genes: GBS90503_RS04170 and GBS90503_RS04195

58. 8-methyl-3-oxo-nonanoyl-ACPNADP+ oxidoreductase (3OAR8M9), EC 1.1.1.100
   8-methyl-3-oxo-nonanoyl-ACP + H+ + NADPH ⇌ 8-methyl-3-hydroxy-nonanoyl-ACP + NADP+  (cytosol)
   Genes: GBS90503_RS04175

59. 8-methyl-nonanoyl-ACPmalonyl-[acyl-carrier-protein] C-acyltransferase (decarboxylating) (3OAS8M9), EC 2.3.1.41
   8-methyl-nonanoyl-ACP + H+ + Malonyl-[acyl-carrier protein] → 10-methyl-3-oxo-undecanoyl-ACP + acyl carrier protein + CO2  (cytosol)
   Genes: GBS90503_RS04170 and GBS90503_RS04195

60. 10-methyl-3-oxo-undecanoyl-ACPNADP+ oxidoreductase (3OAR10M11), EC 1.1.1.100
   10-methyl-3-oxo-undecanoyl-ACP + H+ + NADPH ⇌ 10-methyl-3-hydroxy-undecanoyl-ACP + NADP+  (cytosol)
   Genes: GBS90503_RS04175

61. 3-hydroxyacyl-CoA dehydratase (3-hydroxyisobutyryl-CoA) (ECOAH12), EC 4.2.1.17
   2-Methylprop-2-enoyl-CoA + H2O → (S)-3-Hydroxyisobutyryl-CoA  (cytosol)
   Genes: WP_000667374.1

62. 2-Methylprop-2-enoyl-CoA (2-Methylbut-2-enoyl-CoA) (ECOAH9), EC 4.2.1.17
   2-methylcrotonoyl-CoA(4-) + H2O ⇌ (2S,3S)-3-hydroxy-2-methylbutanoyl-CoA(4-)  (cytosol)
   Genes: WP_000667374.1

63. 3-hydroxyacyl-CoA dehydrogenase (2-Methylacetoacetyl-CoA) (HACD9), EC 1.1.1.35
   (2S,3S)-3-hydroxy-2-methylbutanoyl-CoA(4-) + NAD+ ⇌ 2-methylacetoacetyl-CoA(4-) + H+ + NADH  (cytosol)
   Genes: (GBS90503_RS09745 and unknown gene) or GBS90503_RS09745

64. Fatty-Acid- Coenzyme A Ligase (Tetradecanoate) (FACOAL140i), EC 6.2.1.3
   ATP + CoA + tetradecanoate (n-C14:0) → AMP + Diphosphate + Tetradecanoyl-CoA (n-C14:0CoA)  (cytosol)
   Genes: GBS90503_RS09555 or WP_000894052.1

65. C160 Fatty Acid Activation (FACOAL160i), EC 6.2.1.3
   ATP + CoA + Hexadecanoate (n-C16:0) → AMP + Palmitoyl-CoA (n-C16:0CoA) + Diphosphate  (cytosol)
   Genes: GBS90503_RS09555 or WP_000894052.1

66. Fatty-Acid- Coenzyme A Ligase (Hexadecenoate) (FACOAL161)
   ATP + CoA + Hexadecenoate (n-C16:1) ⇌ AMP + Hexadecenoyl-CoA (n-C16:1CoA) + Diphosphate  (cytosol)
   Genes: WP_000894052.1 or GBS90503_RS09555

67. C180 Fatty Acid Activation (FACOAL180i), EC 6.2.1.3
   ATP + CoA + octadecanoate (n-C18:0) → AMP + Diphosphate + Stearoyl-CoA (n-C18:0CoA)  (cytosol)
   Genes: GBS90503_RS09555 or WP_000894052.1

68. C181 Fatty Acid Activation (FACOAL181i), EC 6.2.1.3
   ATP + CoA + octadecenoate (n-C18:1) → AMP + Octadecenoyl-CoA (n-C18:1CoA) + Diphosphate  (cytosol)
   Genes: GBS90503_RS09555 or WP_000894052.1

69. fatty-acid--CoA ligase (ANTEISO15) (FACOALAI15), EC 6.2.1.3
   ATP + CoA + Fatty acid (Anteiso-C15:0) ⇌ fa4coa,Anteiso-C15:0 CoA Anteisopentadecanoyl-CoA + AMP + Diphosphate  (cytosol)
   Genes: WP_000894052.1 or GBS90503_RS09555

70. fatty-acid--CoA ligase (ANTEISO17) (FACOALAI17), EC 6.2.1.3
   ATP + CoA + Fatty acid (Anteiso-C17:0) ⇌ fa12coa,Anteiso-C17:0 CoA Anteisoheptadecanoyl-CoA + AMP + Diphosphate  (cytosol)
   Genes: GBS90503_RS09555 or WP_000894052.1

71. fatty-acid--CoA ligase (ISO14) (FACOALI14), EC 6.2.1.3
   ATP + CoA + Fatty acid (Iso-C14:0) ⇌ AMP + fa1coa,Iso-C14:0 CoA Isotetradecanoyl-CoA + Diphosphate  (cytosol)
   Genes: GBS90503_RS09555 or WP_000894052.1

72. fatty-acid--CoA ligase (ISO15) (FACOALI15), EC 6.2.1.3
   ATP + CoA + Fatty acid (Iso-C15:0) ⇌ AMP + fa3coa,Iso-C15:0 CoA Isopentadecanoyl-CoA + Diphosphate  (cytosol)
   Genes: GBS90503_RS09555 or WP_000894052.1

73. fatty-acid--CoA ligase (ISO16) (FACOALI16), EC 6.2.1.3
   ATP + CoA + Fatty acid (iso-C16:0) ⇌ AMP + fa6coa,Iso-C16:0 CoA Isohexadecanoyl-CoA + Diphosphate  (cytosol)
   Genes: GBS90503_RS09555 or WP_000894052.1

74. fatty-acid--CoA ligase (ISO17) (FACOALI17), EC 6.2.1.3
   ATP + CoA + Fatty acid (Iso-C17:0) ⇌ AMP + fa11coa, Iso-C17:0 CoA Isoheptadecanoyl-CoA + Diphosphate  (cytosol)
   Genes: WP_000894052.1 or GBS90503_RS09555

75. 3-hydroxyacyl-CoA dehydrogenase (acetoacetyl-CoA) (HACD1), EC 1.1.1.35
   Acetoacetyl-CoA + H+ + NADH ⇌ (S)-3-hydroxybutanoyl-CoA(4-) + NAD+  (cytosol)
   Genes: (unknown gene and GBS90503_RS09745) or GBS90503_RS09745

76. 3-hydroxyacyl-CoA dehydratase (3-hydroxybutanoyl-CoA) (ECOAH1), EC 4.2.1.17
   (S)-3-hydroxybutanoyl-CoA(4-) ⇌ crotonoyl-CoA(4-) + H2O  (cytosol)
   Genes: WP_000667374.1

77. 3-hydroxyacyl-CoA dehydrogenase (3-oxohexanoyl-CoA) (HACD2), EC 1.1.1.35
   3-Oxohexanoyl-CoA + H+ + NADH ⇌ (S)-3-Hydroxyhexanoyl-CoA + NAD+  (cytosol)
   Genes: (GBS90503_RS09745 and unknown gene) or GBS90503_RS09745

78. 3-hydroxyacyl-CoA dehydrogenase (3-oxooctanoyl-CoA) (HACD3), EC 1.1.1.35
   3-Oxooctanoyl-CoA + H+ + NADH ⇌ (S)-3-Hydroxyoctanoyl-CoA + NAD+  (cytosol)
   Genes: (unknown gene and GBS90503_RS09745) or GBS90503_RS09745

79. 3-hydroxyacyl-CoA dehydratase (3-hydroxyoctanoyl-CoA) (ECOAH3), EC 4.2.1.17
   (S)-3-Hydroxyoctanoyl-CoA ⇌ H2O + trans-Oct-2-enoyl-CoA  (cytosol)
   Genes: WP_000667374.1

80. 3-hydroxyacyl-CoA dehydrogenase (3-oxodecanoyl-CoA) (HACD4), EC 1.1.1.35
   3-Oxodecanoyl-CoA + H+ + NADH ⇌ (S)-3-Hydroxydecanoyl-CoA + NAD+  (cytosol)
   Genes: (unknown gene and GBS90503_RS09745) or GBS90503_RS09745

81. 3-hydroxyacyl-CoA dehydratase (3-hydroxydecanoyl-CoA) (ECOAH4), EC 4.2.1.17
   (S)-3-Hydroxydecanoyl-CoA ⇌ trans-Dec-2-enoyl-CoA + H2O  (cytosol)
   Genes: WP_000667374.1

82. 3-hydroxyacyl-CoA dehydrogenase (3-oxododecanoyl-CoA) (HACD5), EC 1.1.1.35
   3-Oxododecanoyl-CoA + H+ + NADH ⇌ (S)-3-Hydroxydodecanoyl-CoA + NAD+  (cytosol)
   Genes: (GBS90503_RS09745 and unknown gene) or GBS90503_RS09745

83. 3-hydroxyacyl-CoA dehydratase (3-hydroxydodecanoyl-CoA) (ECOAH5), EC 4.2.1.17
   (S)-3-Hydroxydodecanoyl-CoA ⇌ trans-Dodec-2-enoyl-CoA + H2O  (cytosol)
   Genes: WP_000667374.1

84. 3-hydroxyacyl-CoA dehydrogenase (3-oxotetradecanoyl-CoA) (HACD6), EC 1.1.1.35
   3-Oxotetradecanoyl-CoA + H+ + NADH ⇌ (S)-3-Hydroxytetradecanoyl-CoA + NAD+  (cytosol)
   Genes: (GBS90503_RS09745 and unknown gene) or GBS90503_RS09745

85. 3-hydroxyacyl-CoA dehydratase (3-hydroxytetradecanoyl-CoA) (ECOAH6), EC 4.2.1.17
   (S)-3-Hydroxytetradecanoyl-CoA ⇌ H2O + trans-Tetradec-2-enoyl-CoA  (cytosol)
   Genes: WP_000667374.1

86. 3-hydroxyacyl-CoA dehydrogenase (3-oxohexadecanoyl-CoA) (HACD7), EC 1.1.1.35
   3-oxopalmitoyl-CoA(4-) + H+ + NADH ⇌ (S)-3-Hydroxyhexadecanoyl-CoA + NAD+  (cytosol)
   Genes: (GBS90503_RS09745 and unknown gene) or GBS90503_RS09745

87. 3-hydroxyacyl-CoA dehydratase (3-hydroxyhexadecanoyl-CoA) (ECOAH7), EC 4.2.1.17
   (S)-3-Hydroxyhexadecanoyl-CoA ⇌ H2O + trans-Hexadec-2-enoyl-CoA  (cytosol)
   Genes: WP_000667374.1

88. 3-hydroxyadipyl-CoA dehydrogenase (NADH) (HADPCOADH3), EC 1.1.1.35
   (3S)-3-Hydroxyadipyl-CoA + NAD+ → H+ + NADH + 3-Oxoadipyl-CoA  (cytosol)
   Genes: (unknown gene and GBS90503_RS09745) or GBS90503_RS09745

89. beta-ketoacyl-ACP synthase (KAS14), EC 2.3.1.41
   Acetyl-ACP + H+ + Malonyl-[acyl-carrier protein] → acyl carrier protein + Acetoacetyl-ACP + CO2  (cytosol)
   Genes: GBS90503_RS04195 and GBS90503_RS04170

90. 3-oxoacyl-[acyl-carrier-protein] reductase (n-C4:0) (3OAR40), EC 1.1.1.100
   Acetoacetyl-ACP + H+ + NADPH ⇌ (3R)-3-Hydroxyacyl-[acyl-carrier protein] + NADP+  (cytosol)
   Genes: GBS90503_RS04175

91. 3-hydroxyacyl-[acyl-carrier-protein] dehydratase (n-C4:0) (3HAD40), EC 4.2.1.59
   (3R)-3-Hydroxyacyl-[acyl-carrier protein] → But-2-enoyl-[acyl-carrier protein] + H2O  (cytosol)

92. enoyl-[acyl-carrier-protein] reductase (NADH) (n-C4:0) (EAR40x), EC 1.3.1.9
   But-2-enoyl-[acyl-carrier protein] + H+ + NADH → Butyryl-ACP (n-C4:0ACP) + NAD+  (cytosol)

93. 3-oxoacyl-[acyl-carrier-protein] synthase (n-C6:0) (3OAS60), EC 2.3.1.41
   Butyryl-ACP (n-C4:0ACP) + H+ + Malonyl-[acyl-carrier protein] → 3-Oxohexanoyl-[acyl-carrier protein] + acyl carrier protein + CO2  (cytosol)
   Genes: GBS90503_RS04170 and GBS90503_RS04195

94. 3-oxoacyl-[acyl-carrier-protein] reductase (n-C6:0) (3OAR60), EC 1.1.1.100
   3-Oxohexanoyl-[acyl-carrier protein] + H+ + NADPH ⇌ (R)-3-Hydroxyhexanoyl-[acyl-carrier protein] + NADP+  (cytosol)
   Genes: GBS90503_RS04175

95. 3-hydroxyacyl-[acyl-carrier-protein] dehydratase (n-C6:0) (3HAD60), EC 4.2.1.59
   (R)-3-Hydroxyhexanoyl-[acyl-carrier protein] → H2O + trans-Hex-2-enoyl-[acyl-carrier protein]  (cytosol)

96. enoyl-[acyl-carrier-protein] reductase (NADH) (n-C6:0) (EAR60x), EC 1.3.1.9
   H+ + NADH + trans-Hex-2-enoyl-[acyl-carrier protein] → Hexanoyl-ACP (n-C6:0ACP) + NAD+  (cytosol)

97. 3-oxoacyl-[acyl-carrier-protein] synthase (n-C8:0) (3OAS80), EC 2.3.1.41
   H+ + Hexanoyl-ACP (n-C6:0ACP) + Malonyl-[acyl-carrier protein] → 3-Oxooctanoyl-[acyl-carrier protein] + acyl carrier protein + CO2  (cytosol)
   Genes: GBS90503_RS04195 and GBS90503_RS04170

98. 3-oxoacyl-[acyl-carrier-protein] reductase (n-C8:0) (3OAR80), EC 1.1.1.100
   3-Oxooctanoyl-[acyl-carrier protein] + H+ + NADPH ⇌ (R)-3-Hydroxyoctanoyl-[acyl-carrier protein] + NADP+  (cytosol)
   Genes: GBS90503_RS04175

99. 3-hydroxyacyl-[acyl-carrier-protein] dehydratase (n-C8:0) (3HAD80), EC 4.2.1.59
   (R)-3-Hydroxyoctanoyl-[acyl-carrier protein] → H2O + trans-Oct-2-enoyl-[acyl-carrier protein]  (cytosol)

100. enoyl-[acyl-carrier-protein] reductase (NADH) (n-C8:0) (EAR80x), EC 1.3.1.9
   H+ + NADH + trans-Oct-2-enoyl-[acyl-carrier protein] → NAD+ + Octanoyl-ACP (n-C8:0ACP)  (cytosol)

101. 3-oxoacyl-[acyl-carrier-protein] synthase (n-C10:0) (3OAS100), EC 2.3.1.41
   H+ + Malonyl-[acyl-carrier protein] + Octanoyl-ACP (n-C8:0ACP) → 3-Oxodecanoyl-[acyl-carrier protein] + acyl carrier protein + CO2  (cytosol)
   Genes: GBS90503_RS04170 and GBS90503_RS04195

102. 3-oxoacyl-[acyl-carrier-protein] reductase (n-C10:0) (3OAR100), EC 1.1.1.100
   3-Oxodecanoyl-[acyl-carrier protein] + H+ + NADPH ⇌ (R)-3-Hydroxydecanoyl-[acyl-carrier protein] + NADP+  (cytosol)
   Genes: GBS90503_RS04175

103. 3-hydroxyacyl-[acyl-carrier-protein] dehydratase (n-C10:0) (3HAD100), EC 4.2.1.59
   (R)-3-Hydroxydecanoyl-[acyl-carrier protein] → H2O + trans-Dec-2-enoyl-[acyl-carrier protein]  (cytosol)

104. enoyl-[acyl-carrier-protein] reductase (NADH) (n-C10:0) (EAR100x), EC 1.3.1.9
   H+ + NADH + trans-Dec-2-enoyl-[acyl-carrier protein] → Decanoyl-ACP (n-C10:0ACP) + NAD+  (cytosol)

105. 3-oxoacyl-[acyl-carrier-protein] synthase (n-C12:0) (3OAS120), EC 2.3.1.41
   Decanoyl-ACP (n-C10:0ACP) + H+ + Malonyl-[acyl-carrier protein] → 3-Oxododecanoyl-[acyl-carrier protein] + acyl carrier protein + CO2  (cytosol)
   Genes: GBS90503_RS04195 and GBS90503_RS04170

106. 3-oxoacyl-[acyl-carrier-protein] reductase (n-C12:0) (3OAR120), EC 1.1.1.100
   3-Oxododecanoyl-[acyl-carrier protein] + H+ + NADPH ⇌ (R)-3-Hydroxydodecanoyl-[acyl-carrier protein] + NADP+  (cytosol)
   Genes: GBS90503_RS04175

107. 3-hydroxyacyl-[acyl-carrier-protein] dehydratase (n-C12:0) (3HAD120), EC 4.2.1.59
   (R)-3-Hydroxydodecanoyl-[acyl-carrier protein] → H2O + trans-Dodec-2-enoyl-[acyl-carrier protein]  (cytosol)

108. enoyl-[acyl-carrier-protein] reductase (NADH) (n-C12:0) (EAR120x), EC 1.3.1.9
   H+ + NADH + trans-Dodec-2-enoyl-[acyl-carrier protein] → Dodecanoyl-ACP (n-C12:0ACP) + NAD+  (cytosol)

109. 3-oxoacyl-[acyl-carrier-protein] synthase (n-C14:0) (3OAS140), EC 2.3.1.41
   Dodecanoyl-ACP (n-C12:0ACP) + H+ + Malonyl-[acyl-carrier protein] → 3-Oxotetradecanoyl-[acyl-carrier protein] + acyl carrier protein + CO2  (cytosol)
   Genes: GBS90503_RS04170 and GBS90503_RS04195

110. 3-oxoacyl-[acyl-carrier-protein] reductase (n-C14:0) (3OAR140), EC 1.1.1.100
   3-Oxotetradecanoyl-[acyl-carrier protein] + H+ + NADPH ⇌ (R)-3-Hydroxytetradecanoyl-[acyl-carrier protein] + NADP+  (cytosol)
   Genes: GBS90503_RS04175

111. 3-hydroxyacyl-[acyl-carrier-protein] dehydratase (n-C14:0) (3HAD140), EC 4.2.1.59
   (R)-3-Hydroxytetradecanoyl-[acyl-carrier protein] → H2O + trans-Tetradec-2-enoyl-[acyl-carrier protein]  (cytosol)

112. enoyl-[acyl-carrier-protein] reductase (NADH) (n-C14:0) (EAR140x), EC 1.3.1.9
   H+ + NADH + trans-Tetradec-2-enoyl-[acyl-carrier protein] → Myristoyl-ACP (n-C14:0ACP) + NAD+  (cytosol)

113. 3-oxoacyl-[acyl-carrier-protein] synthase (n-C16:0) (3OAS160), EC 2.3.1.41
   H+ + Malonyl-[acyl-carrier protein] + Myristoyl-ACP (n-C14:0ACP) → 3-Oxohexadecanoyl-[acyl-carrier protein] + acyl carrier protein + CO2  (cytosol)
   Genes: GBS90503_RS04195 and GBS90503_RS04170

114. 3-oxoacyl-[acyl-carrier-protein] reductase (n-C16:0) (3OAR160), EC 1.1.1.100
   3-Oxohexadecanoyl-[acyl-carrier protein] + H+ + NADPH ⇌ R-3-hydroxypalmitoyl-[acyl-carrier protein] + NADP+  (cytosol)
   Genes: GBS90503_RS04175

115. 3-hydroxyacyl-[acyl-carrier-protein] dehydratase (n-C16:0) (3HAD160), EC 4.2.1.59
   R-3-hydroxypalmitoyl-[acyl-carrier protein] → H2O + trans-Hexadec-2-enoyl-[acyl-carrier protein]  (cytosol)

116. enoyl-[acyl-carrier-protein] reductase (NADH) (n-C16:0) (EAR160x), EC 1.3.1.9
   H+ + NADH + trans-Hexadec-2-enoyl-[acyl-carrier protein] → NAD+ + Palmitoyl-ACP (n-C16:0ACP)  (cytosol)

117. 3-oxoacyl-[acyl-carrier-protein] synthase (n-C18:0) (3OAS180), EC 2.3.1.41
   H+ + Malonyl-[acyl-carrier protein] + Palmitoyl-ACP (n-C16:0ACP) → 3-Oxooctadecanoyl-[acyl-carrier protein] + acyl carrier protein + CO2  (cytosol)
   Genes: GBS90503_RS04195 and GBS90503_RS04170

118. 3-oxoacyl-[acyl-carrier-protein] reductase (n-C18:0) (3OAR180), EC 1.1.1.100
   3-Oxooctadecanoyl-[acyl-carrier protein] + H+ + NADPH ⇌ (R)-3-Hydroxyoctadecanoyl-[acyl-carrier protein] + NADP+  (cytosol)
   Genes: GBS90503_RS04175

119. 3-hydroxyacyl-[acyl-carrier-protein] dehydratase (n-C18:0) (3HAD180), EC 4.2.1.59
   (R)-3-Hydroxyoctadecanoyl-[acyl-carrier protein] → H2O + trans-octadec-2-enoyl-[acyl-carrier protein]  (cytosol)

120. enoyl-[acyl-carrier-protein] reductase (NADH) (n-C18:0) (EAR180x), EC 1.3.1.9
   H+ + NADH + trans-octadec-2-enoyl-[acyl-carrier protein] → NAD+ + Octadecanoyl-ACP (n-C18:0ACP)  (cytosol)